Alanine, aspartate and glutamate metabolism in Enterococcus faecium Aus0085
Subsystem of 1305849.3 (emmamglass/Bacterial_Pathogens_GENRE_Database), a genome-scale metabolic model of Enterococcus faecium Aus0085. It holds 11 reactions and 19 genes.
The model file names no subsystems; reactions are grouped by the subsystem or pathway that their identifiers have in BiGG, VMH, KEGG or MetaCyc, so a group may be only a fragment of its pathway.
Gene identifiers with a prefix, such as efc:EFAU004_00692, appear to be sequence matches in KEGG and can belong to other species.

1. Glutamate-Ammonia Ligase (rxn19836_c), EC 6.3.1.2
   NH3 + L-Glutamate + ATP → L-Glutamine + ADP + Phosphate + H+  (cytosol)
   Genes: efc:EFAU004_00692

2. AS (rxn38046_c), EC 6.3.5.4
   H2O + ATP + L-Aspartate + L-Glutamine → L-Asparagine + PPi + AMP + L-Glutamate + 2 H+  (cytosol)
   Genes: efau:EFAU085_01786

3. ALT (rxn38029_c), EC 2.6.1.2
   2-Oxoglutarate + L-Alanine ⇌ Pyruvate + L-Glutamate  (cytosol)
   Genes: efc:EFAU004_01141

4. Glucosamine--Fructose-6-Phosphate Aminotransferase (Isomerizing) (rxn32371_c), EC 2.6.1.16
   L-Glutamine + D-fructose-6-phosphate ⇌ L-Glutamate + D-Glucosamine phosphate  (cytosol)
   Genes: efc:EFAU004_01671 or lfb:C1X05_09295 or nth:Nther_0244

5. 2-oxoglutarate-glutamate aminotransferase (rxn30355_c), EC 2.6.1.1
   2-Oxoglutarate + L-Aspartate ⇌ L-Glutamate + Oxaloacetate  (cytosol)
   Genes: thq:T2812B_07765

6. GLUDC (rxn34786_c), EC 4.1.1.15
   L-Glutamate + H+ → GABA + CO2  (cytosol)
   Genes: vni:VIBNI_A2557

7. Glutamate Dehydrogenase 2 (rxn27887_c), EC 1.4.1.3, 1.4.1.4
   H2O + NADP + L-Glutamate ⇌ NADPH + NH3 + 2-Oxoglutarate + H+  (cytosol)
   Genes: efc:EFAU004_01784

8. L-Asparagine:2-oxo-acid aminotransferase (rxn05984_c), EC 2.6.1.14
   2-Oxo acid + L-Asparagine ⇌ 2-Oxosuccinamate + L-Amino acid  (cytosol)
   Genes: efau:EFAU085_01943 or efc:EFAU004_01926

9. ASNN (rxn30618_c), EC 3.5.1.1, 3.5.1.38
   H2O + L-Asparagine → NH3 + L-Aspartate  (cytosol)
   Genes: lec:LGMK_02530 or efc:EFAU004_02211

10. Aspartate Racemase (rxn00348_c), EC 5.1.1.13
   L-Aspartate ⇌ D-Aspartate  (cytosol)
   Genes: efc:EFAU004_01689

11. GLUN (rxn30680_c), EC 3.5.1.2, 3.5.1.38, 6.3.5.4
   H2O + L-Glutamine → NH3 + L-Glutamate  (cytosol)
   Genes: efc:EFAU004_00858 or haxi:HAALTHF_04080n or efc:EFAU004_00966 or efc:EFAU004_00967 or nfn:NFRAN_0026

Genes: efc:EFAU004_00692, efc:EFAU004_01141, efau:EFAU085_01786, efau:EFAU085_01943, efc:EFAU004_01926, efc:EFAU004_01671, lfb:C1X05_09295, nth:Nther_0244, efc:EFAU004_01689, thq:T2812B_07765, efc:EFAU004_00858, haxi:HAALTHF_04080n, efc:EFAU004_00966, efc:EFAU004_00967, nfn:NFRAN_0026, lec:LGMK_02530, efc:EFAU004_02211, vni:VIBNI_A2557, efc:EFAU004_01784